AGORA2 Salmonella enterica subsp enterica serovar Enteritidis str CDC 2010K 1791: Sulfur metabolism
Organism: Salmonella enterica subsp enterica serovar Enteritidis str CDC 2010K 1791
6 reactions and 8 genes.

1. Adenosine phosphosulfate reductase (Menaquinol) (APSRmq), EC 1.8.4.8
   Menaquinol 8 + Phosphoadenosine phosphosulfate → 2 H+ + Menaquinone 8 + adenosine 3,5-bismonophosphate(4-) + Sulfite  (cytosol)
   Genes: 886728.3.1258_12.peg

2. sulfite reductase (NADPH2) (SULRi), EC 1.8.1.2
   5 H+ + 3 NADPH + Sulfite → 3 H2O + Hydrogen sulfide + 3 NADP+  (cytosol)
   Genes: 886728.3.1259_14.peg or 886728.3.1260_15.peg

3. Thiosulfate Sulfurtransferase (THSFST), EC 2.8.1.1
   hydrogen cyanide + thiosulfate(2-) ⇌ H+ + Sulfite + thiocyanate  (cytosol)
   Genes: SEEE1791_RS28385

4. Sulfate adenyltransferase (SADT2), EC 2.7.7.4
   ATP + GTP + H2O + sulfate → 5-adenylyl sulfate(2-) + GDP + phosphate + Diphosphate  (cytosol)
   Genes: SEEE1791_RS29760 and SEEE1791_RS29755

5. AMP,sulfite:thioredoxin-disulfide oxidoreductase(adenosine-5-phosphosulfate-forming) (PAAMOR), EC 1.8.4.10
   H2O + Phosphoadenosine phosphosulfate + Reduced thioredoxin → AMP + 2 H+ + phosphate + Sulfite + Oxidized thioredoxin  (cytosol)
   Genes: unknown gene and SEEE1791_RS29815

6. Thioredoxin reductase (EC 1.8.1.9) (TRDRr)
   H+ + NADPH + Oxidized thioredoxin ⇌ NADP+ + Reduced thioredoxin  (cytosol)
   Genes: SEEE1791_RS40275

Genes: 886728.3.1258_12.peg, SEEE1791_RS29815, SEEE1791_RS29760, SEEE1791_RS29755, 886728.3.1259_14.peg, 886728.3.1260_15.peg, SEEE1791_RS28385, SEEE1791_RS40275